Pathway: Glycerolipid metabolism - Campylobacter fetus subsp. venerealis 97/608
KEGG pathway cfx00561
Organism: Campylobacter fetus subsp. venerealis 97/608 (Prokaryotes > Bacteria > Campylobacterota > Campylobacter)
Derived from the reference map by orthology, which does not show that the pathway is active here.
Class: Metabolism > Lipid metabolism

Reactions:
* 1-Acyl-sn-glycerol 3-phosphate => Phosphatidate. Phosphatidate + CoA <=> 1-Acyl-sn-glycerol 3-phosphate + Acyl-CoA (R02241, EC 2.3.1.51). Catalysed by 1-acyl-sn-glycerol-3-phosphate acyltransferase: plsC (CFV97608_1010).
* Acyl phosphate + sn-Glycerol 3-phosphate => 1-Acyl-sn-glycerol 3-phosphate. Acyl phosphate + sn-Glycerol 3-phosphate <=> 1-Acyl-sn-glycerol 3-phosphate + Orthophosphate (R12241, EC 2.3.1.275). Catalysed by acyl phosphate:glycerol-3-phosphate acyltransferase: plsY (CFV97608_0242).
* 1,2-Diacyl-sn-glycerol => Phosphatidate. ATP + 1,2-Diacyl-sn-glycerol <=> ADP + Phosphatidate (R02240, EC 2.7.1.107). Catalysed by diacylglycerol kinase (ATP): dgkA (CFV97608_1850).
* Acyl-[acyl-carrier protein] => Acyl phosphate. Acyl-[acyl-carrier protein] + Orthophosphate <=> Acyl phosphate + Acyl-carrier protein (R12240, EC 2.3.1.274). Catalysed by phosphate acyltransferase: plsX (CFV97608_0238).
